Valine, leucine, and isoleucine metabolism in Bacillus halodurans C 125
Subsystem of AGORA2 Bacillus halodurans C 125, a genome-scale metabolic model of Bacillus halodurans C 125, version 2.01. It holds 41 reactions and 40 genes.

- 2-methylbutanoyl-CoA(4-) + dihydrolipoamide <=> S-(2-Methylbutanoyl)-dihydrolipoamide + Coenzyme A in the cytosol. (S)-2-methylbutanoyl-CoA:enzyme N6-(dihydrolipoyl)lysine S-(2-methylbutanoyl)transferase (EC 2.3.1.168), encoded by g.598.peg.1047 or g.598.peg.2222.
- dihydrolipoamide + Isovaleryl-CoA <=> S-(2-Methylbutanoyl)-dihydrolipoamide + Coenzyme A in the cytosol. 3-methylbutanoyl-CoA:enzyme N6-(dihydrolipoyl)lysine (EC 2.3.1.168), encoded by g.598.peg.2222 or g.598.peg.1047.
- 2-Methyl-1-hydroxybutyl-TPP + lipoamide <=> S-(2-Methylbutanoyl)-dihydrolipoamide + Thiamine diphosphate in the cytosol. LPAMMBT2 (EC 1.2.4.4), encoded by (g.598.peg.1400 or g.598.peg.2824) and (g.598.peg.1559 or g.598.peg.2729).
- 3-methyl-2-oxobutanoate + proton + Thiamine diphosphate => 2-Methyl-1-hydroxypropyl-TPP + Carbon dioxide in the cytosol. Branched-chain alpha-keto acid dehydrogenase, E1 component, beta subunit (EC 1.2.4.4), encoded by (g.598.peg.2824 or g.598.peg.1400) and (g.598.peg.2729 or g.598.peg.1559).
- 2-Methyl-1-hydroxypropyl-TPP + lipoamide <=> S-(2-Methylpropanoyl)-dihydrolipoamide + Thiamine diphosphate in the cytosol. LPAMMPT (EC 1.2.4.4), encoded by (g.598.peg.2729 or g.598.peg.1559) and (g.598.peg.2824 or g.598.peg.1400).
- dihydrolipoamide + isobutyryl-CoA(4-) <=> S-(2-Methylpropanoyl)-dihydrolipoamide + Coenzyme A in the cytosol. 2-methylpropanoyl-coa[c]:enzyme N6-(dihydrolipoyl)lysine (EC 2.3.1.168), encoded by g.598.peg.1047 or g.598.peg.2222.
- 3-methyl-2-oxopentanoate + proton + Thiamine diphosphate => 2-Methyl-1-hydroxybutyl-TPP + Carbon dioxide in the cytosol. 3 methyl 2 oxopentanoate decarboxylase (EC 1.2.4.4), encoded by (g.598.peg.1400 or g.598.peg.2824) and (g.598.peg.2729 or g.598.peg.1559).
- 4-methyl-2-oxopentanoate + proton + Thiamine diphosphate => 3-Methyl-1-hydroxybutyl-TPP + Carbon dioxide in the cytosol. 4-methyl-2-oxopentanoate decarboxylase (EC 1.2.4.4), encoded by (g.598.peg.2824 or g.598.peg.1400) and (g.598.peg.2729 or g.598.peg.1559).
- 3-Methyl-1-hydroxybutyl-TPP + lipoamide <=> S-(3-Methylbutanoyl)-dihydrolipoamide + Thiamine diphosphate in the cytosol. LPAMMBT (EC 1.2.4.4), encoded by (g.598.peg.2824 or g.598.peg.1400) and (g.598.peg.2729 or g.598.peg.1559).
- 2-Oxobutanoate + Hydroxy ethyl Thiamin diphosphate <=> (S)-2-Aceto-2-hydroxybutanoate + Thiamine diphosphate in the cytosol. (S)-2-Aceto-2-hydroxybutanoate pyruvate-lyase (carboxylating) (EC 2.2.1.6), encoded by 272558.8.3183_7.peg or 272558.8.3184_6.peg or 272558.8.3185_6.peg.
- (S)-2-Aceto-2-hydroxybutanoate <=> (R)-3-Hydroxy-3-methyl-2-oxopentanoate in the cytosol. (S)-2-Aceto-2-hydroxybutanoate isomerase (EC 1.1.1.86, 5.4.99.3), encoded by g.598.peg.2527 or g.598.peg.2527.
- (R)-2,3-Dihydroxy-3-methylpentanoate + Nicotinamide adenine dinucleotide phosphate <=> (R)-3-Hydroxy-3-methyl-2-oxopentanoate + proton + Nicotinamide adenine dinucleotide phosphate - reduced in the cytosol. (R)-2,3-Dihydroxy-3-methylpentanoate:NADP+ oxidoreductase (EC 1.1.1.86), encoded by g.598.peg.2527 or g.598.peg.2527.
- (S)-2-Aceto-2-hydroxybutanoate + proton + Nicotinamide adenine dinucleotide phosphate - reduced <=> (R)-2,3-Dihydroxy-3-methylpentanoate + Nicotinamide adenine dinucleotide phosphate in the cytosol. ketol-acid reductoisomerase (2-Acetolactate) (EC 1.1.1.86), encoded by 272558.8.3182.peg.
- (R)-2,3-Dihydroxy-3-methylpentanoate => 3-methyl-2-oxopentanoate + Water in the cytosol. Dihydroxy-acid dehydratase (2,3-dihydroxy-3-methylpentanoate) (EC 4.2.1.9), encoded by 272558.8.3186.peg.
- 2-Oxoglutarate + L-isoleucine <=> 3-methyl-2-oxopentanoate + L-glutamate in the cytosol. Isoleucine Transaminase (EC 2.6.1.42), encoded by 272558.8.2251_18.peg.
- 2-Oxoglutarate + L-leucine <=> 4-methyl-2-oxopentanoate + L-glutamate in the cytosol. Leucine Transaminase (EC 2.6.1.42, 2.6.1.6, 2.6.1.67), encoded by 272558.8.2251_18.peg.
- 2-Oxoglutarate + L-valine <=> 3-methyl-2-oxobutanoate + L-glutamate in the cytosol. Valine Transaminase (EC 2.6.1.42, 2.6.1.6), encoded by 272558.8.2251_18.peg.
- 3-Carboxy-3-hydroxy-4-methylpentanoate + Coenzyme A + proton <=> 3-methyl-2-oxobutanoate + Acetyl-CoA + Water in the cytosol. 3-methyl-2-oxobutanoate synthase (EC 2.3.3.13, 4.1.3.12), encoded by 272558.8.3181.peg.
- proton + Pyruvate + Thiamine diphosphate => Carbon dioxide + Hydroxy ethyl Thiamin diphosphate in the cytosol. pyruvatethiamin diphosphate acetaldehydetransferase (EC 2.2.1.6), encoded by 272558.1.peg.3060 or 272558.1.peg.3061 or 272558.1.peg.4092.
- (S)-2-Acetolactate + Thiamine diphosphate <=> Hydroxy ethyl Thiamin diphosphate + Pyruvate in the cytosol. 2-Acetolactate pyruvate-lyase (carboxylating) (EC 2.2.1.6), encoded by 272558.8.3183_7.peg or 272558.8.3184_6.peg or 272558.8.3185_6.peg.
- S-Acetyldihydrolipoamide + Thiamine diphosphate => Hydroxy ethyl Thiamin diphosphate + lipoamide in the cytosol. Lipoamide synthase (EC 1.2.4.1), encoded by g.598.peg.1604 and g.598.peg.1482.
- 2 2-methylbutanoyl-CoA(4-) + O2 => 2 2-methylcrotonoyl-CoA(4-) + 2 Water in the cytosol. (S)-2-methylbutanoyl-CoA:oxygen 2,3-oxidoreductase (EC 1.3.8.1), encoded by g.598.peg.1184 or g.598.peg.3200 or g.598.peg.2590 or g.598.peg.3127.
- Flavin adenine dinucleotide oxidized + Isovaleryl-CoA <=> 3-methylbut-2-enoyl-CoA(4-) + Flavin adenine dinucleotide reduced in the cytosol. 3-Methylbutanoyl-CoA:(acceptor) 2,3-oxidoreductase (EC 1.3.8.4), encoded by g.598.peg.703.
- 3-methylbut-2-enoyl-CoA(4-) + ATP + Bicarbonate <=> trans-3-methylglutaconyl-CoA(5-) + ADP + proton + hydrogenphosphate in the cytosol. Methylcrotonyl-CoA carboxylase (EC 6.4.1.4), encoded by g.598.peg.728 and g.598.peg.163.
- Hydroxymethylglutaryl-CoA <=> trans-3-methylglutaconyl-CoA(5-) + Water in the cytosol. (S)-3-Hydroxy-3-methylglutaryl-CoA hydro-lyase (EC 4.2.1.18), encoded by (g.598.peg.1242 or g.598.peg.282) or (g.598.peg.282 or g.598.peg.1242).
- 2 isobutyryl-CoA(4-) + O2 => 2 2-Methylprop-2-enoyl-CoA + 2 Water in the cytosol. acyl-CoA dehydrogenase (Isobutiryl-CoA) (EC 1.3.8.1), encoded by g.598.peg.1184 or g.598.peg.3200 or g.598.peg.2590 or g.598.peg.3127.
- (R)-2,3-Dihydroxy-3-methylbutanoate => 3-methyl-2-oxobutanoate + Water in the cytosol. dihydroxy-acid dehydratase (2,3-dihydroxy-3-methylbutanoate) (EC 4.2.1.9), encoded by 272558.8.3186.peg.
- 3-hydroxy-2-methylpropanoate + Nicotinamide adenine dinucleotide => 2-methyl-3-oxopropanoate + proton + Nicotinamide adenine dinucleotide - reduced in the cytosol. 3 hydroxyisobutyrate dehydrogenase (EC 1.1.1.31), encoded by g.598.peg.1199 or g.598.peg.2741 or g.598.peg.1980.
- 2-methyl-3-oxopropanoate + Coenzyme A + Nicotinamide adenine dinucleotide => Carbon dioxide + Nicotinamide adenine dinucleotide - reduced + Propanoyl-CoA in the cytosol. methylmalonate-semialdehyde dehydrogenase (EC 1.2.1.27), encoded by g.598.peg.1992.
- D-erythro-3-Methylmalate + Nicotinamide adenine dinucleotide => 2-Oxobutanoate + Carbon dioxide + Nicotinamide adenine dinucleotide - reduced in the cytosol. (2R,3S)-3-methylmalate:NAD+ oxidoreductase, encoded by 272558.8.3180.peg.
- 3-Carboxy-2-hydroxy-4-methylpentanoate + Nicotinamide adenine dinucleotide <=> 3-Carboxy-4-methyl-2-oxopentanoate + proton + Nicotinamide adenine dinucleotide - reduced in the cytosol. 3-isopropylmalate dehydrogenase (EC 1.1.1.85), encoded by 272558.8.3180.peg.
- 3-Carboxy-4-methyl-2-oxopentanoate + proton => 4-methyl-2-oxopentanoate + Carbon dioxide in the cytosol. 2-Oxo-4-methyl-3-carboxypentanoate decarboxylation (EC 1.1.1.85), no gene assigned.
- 3-Carboxy-2-hydroxy-4-methylpentanoate <=> 2-Isopropylmaleate + Water in the cytosol. 3-isopropylmalate dehydratase (EC 4.2.1.33), encoded by 272558.8.3178_16.peg or 272558.8.3179_15.peg.
- 2-Isopropylmaleate + Water <=> 3-Carboxy-3-hydroxy-4-methylpentanoate in the cytosol. 2-isopropylmalate hydratase (EC 4.2.1.33), encoded by 272558.8.3178_16.peg or 272558.8.3179_15.peg.
- (R)-2,3-Dihydroxy-3-methylbutanoate + Nicotinamide adenine dinucleotide phosphate <=> (S)-2-Acetolactate + proton + Nicotinamide adenine dinucleotide phosphate - reduced in the cytosol. ketol-acid reductoisomerase (2,3-dihydroxy-3-methylbutanoate) (EC 1.1.1.86), encoded by 272558.8.3182.peg.
- (S)-2-Acetolactate <=> 2-Oxo-3-hydroxyisovalerate in the cytosol. (S)-2-Acetolactate isomerase (EC 5.4.99.3, 1.1.1.86), encoded by 272558.8.3182.peg.
- (R)-2,3-Dihydroxy-3-methylbutanoate + Nicotinamide adenine dinucleotide phosphate <=> 2-Oxo-3-hydroxyisovalerate + proton + Nicotinamide adenine dinucleotide phosphate - reduced in the cytosol. ketol-acid reductoisomerase (2,3-dihydroxy-3-methylbutanoate) (EC 1.1.1.86), encoded by 272558.8.3182.peg.
- Water + L-leucine + Nicotinamide adenine dinucleotide => 4-methyl-2-oxopentanoate + proton + Nicotinamide adenine dinucleotide - reduced + Ammonium in the cytosol. L-leucine:NAD+ oxidoreductase(deaminating) irreversible, encoded by 272558.1.peg.2765.
- Water + L-isoleucine + Nicotinamide adenine dinucleotide => 3-methyl-2-oxopentanoate + proton + Nicotinamide adenine dinucleotide - reduced + Ammonium in the cytosol. ile-L[c]:nad[c]+ oxidoreductase(deaminating) irreversible, encoded by 272558.1.peg.2765.
- 2-methylacetoacetyl-CoA(4-) + Coenzyme A => Acetyl-CoA + Propanoyl-CoA in the cytosol. 2-Methylacetyl-CoA thiolase (EC 2.3.1.16), encoded by g.598.peg.3035 or (g.598.peg.1739 or g.598.peg.1567 or g.598.peg.2376).
- Coenzyme A + 3-oxopropanoate + Nicotinamide adenine dinucleotide => Acetyl-CoA + Carbon dioxide + Nicotinamide adenine dinucleotide - reduced in the cytosol. methylmalonate-semialdehyde dehydrogenase (malonic semialdehyde) (EC 1.2.1.27), encoded by g.598.peg.1992.

Genes: g.598.peg.2527, g.598.peg.1047, g.598.peg.2222, g.598.peg.2824, g.598.peg.1400, g.598.peg.2729, g.598.peg.1559, 272558.8.3181.peg, 272558.8.3183_7.peg, 272558.8.3184_6.peg, 272558.8.3185_6.peg, 272558.1.peg.3060, 272558.1.peg.3061, 272558.1.peg.4092, g.598.peg.1184, g.598.peg.3200, g.598.peg.2590, g.598.peg.3127, g.598.peg.703, 272558.8.3182.peg, 272558.8.3186.peg, g.598.peg.1199, g.598.peg.2741, g.598.peg.1980, 272558.8.2251_18.peg, 272558.8.3180.peg, 272558.8.3178_16.peg, 272558.8.3179_15.peg, 272558.1.peg.2765, g.598.peg.1604, g.598.peg.1482, g.598.peg.3035, g.598.peg.1739, g.598.peg.1567, g.598.peg.2376, g.598.peg.728, g.598.peg.163, g.598.peg.1242, g.598.peg.282, g.598.peg.1992